908937.9 (emmamglass/PATHGENN): Cysteine and methionine metabolism
Organism: Prevotella dentalis DSM 3688
22 reactions and 30 genes.
The model file names no subsystems; reactions are grouped by the subsystem or pathway that their identifiers have in BiGG, VMH, KEGG or MetaCyc, so a group may be only a fragment of its pathway.
The model names genes by KEGG entries, such as pdt:Prede_0918. These are probably homologs, not this organism's own genes.

- L-Serine <=> Dehydroalanine + H2O in the cytosol. L-Serine hydro-lyase (deaminating) (EC 4.3.1.17), encoded by pdt:Prede_0918.
- Acetyl-CoA + L-Serine <=> CoA + O-Acetyl-L-serine in the cytosol. Serine Acetyltransferase (EC 2.3.1.30), encoded by pdt:Prede_1701 or pdt:Prede_2112 or pdt:Prede_1100 or pmz:HMPREF0659_A5906.
- H2S + O-Acetyl-L-serine => Acetate + L-Cysteine in the cytosol. Cysteine Synthase (EC 2.5.1.47, 2.5.1.65), encoded by pdt:Prede_0975 or pfla:Pflav_073950.
- H2O + L-Cysteine => NH3 + Pyruvate + H+ + H2S in the cytosol. L-Cysteine Hydrogen-Sulfide-Lyase (Deaminating; Pyruvate-Forming) (EC 4.1.99.1, 4.4.1.1, 4.4.1.28), encoded by pdt:Prede_0191 or mvu:Metvu_0638 or pdt:Prede_1613.
- L-Cystine + H2O <=> Thiocysteine + NH3 + Pyruvate in the cytosol. L-Cystine L-Cysteine-Lyase (Deaminating) (EC 4.4.1.1, 4.4.1.8), encoded by pdt:Prede_0191 or pdt:Prede_1613.
- O-Acetyl-L-homoserine + H2S => Homocysteine + Acetate in the cytosol. O-Acetyl-L-Homoserine:Hydrogen Sulfide S-(3-Amino-3-Carboxypropyl)Transferase (EC 2.5.1.49, 4.2.99.10), encoded by pdt:Prede_2343 or pdt:Prede_1612.
- 5-Methyltetrahydrofolate + Homocysteine <=> Tetrahydrofolate + L-Methionine in the cytosol. 5-Methyltetrahydrofolate:L-homocysteine S-methyltransferase (EC 2.1.1.13), encoded by pdt:Prede_0762 or pet:PEIBARAKI_5068 or daa:AKL17_2636 or cagg:HYG79_03480.
- H2O + L-Methionine + ATP => S-Adenosyl-L-methionine + Phosphate + PPi + H+ in the cytosol. Methionine Adenosyltransferase (EC 2.5.1.6), encoded by pdt:Prede_1329.
- DNA cytosine + S-Adenosyl-L-methionine <=> DNA 5-methylcytosine + S-Adenosyl-homocysteine + H+ in the cytosol. DNA (cytosine-5-)-methyltransferase (EC 2.1.1.37), encoded by echg:FY206_05140 or mani:DP067_03585 or ank:AnaeK_3948.
- H2O + S-Adenosyl-homocysteine <=> S-Ribosylhomocysteine + Adenine in the cytosol. S-Adenosyl-L-homocysteine homocysteinylribohydrolase (EC 3.2.2.9), encoded by pdt:Prede_2703.
- 5-Methylthioadenosine + H2O <=> 5-Methylthio-D-ribose + Adenine in the cytosol. 5'-methylthioadenosine nucleosidase (EC 3.2.2.16, 3.2.2.9), encoded by pdt:Prede_2703.
- S-Ribosylhomocysteine => N-(3-Oxododecanoyl)homoserine lactone + Homocysteine in the cytosol. S-(5-deoxy-D-ribos-5-yl)-L-homocysteine homocysteine-lyase[(4S)-4,5-dihydroxypentan-2,3-dione-forming] (EC 4.4.1.21), encoded by pdt:Prede_2704.
- Homocysteine + 5-Methyltetrahydropteroyltri-L-glutamate => L-Methionine + Tetrahydropteroyltri-L-glutamate in the cytosol. 5-Methyltetrahydropteroyltriglutamate---Homocysteine S-Methyltransferase (EC 2.1.1.14), encoded by olo:ADJ70_01440.
- H2O + L-Methionine + trdox <=> L-Methionine S-oxide + trdrd in the cytosol. L-methionine:oxidized-thioredoxin S-oxidoreductase (EC 1.8.4.13, 1.8.4.14), encoded by pdt:Prede_0328.
- 4-methylthio 2-oxobutyrate + L-Glutamate <=> 2-Oxoglutarate + L-Methionine in the cytosol. 2-keto-4-methylthiobutyrate transamination (EC 2.6.1.5, 2.6.1.57), encoded by mdv:C5Q96_00430.
- L-Cysteate + 2-Oxoglutarate <=> 3-Sulfopyruvate + L-Glutamate in the cytosol. L-Cysteate:2-oxoglutarate aminotransferase (EC 2.6.1.1), encoded by pho:PH0771 or pdt:Prede_0298 or pdt:Prede_0536.
- 3-Sulfinoalanine + 2-Oxoglutarate <=> 3-Sulfinopyruvate + L-Glutamate in the cytosol. 3-Sulfino-L-Alanine:2-Oxoglutarate Aminotransferase (EC 2.6.1.1), encoded by pho:PH0771 or pdt:Prede_0298 or pdt:Prede_0536.
- Mercaptopyruvate + L-Glutamate <=> 2-Oxoglutarate + L-Cysteine in the cytosol. CGT (EC 2.6.1.1, 2.6.1.3), encoded by pho:PH0771 or pdt:Prede_0298 or pdt:Prede_0536.
- (2R)-3-Sulfolactate + NAD <=> NADH + H+ + 3-Sulfopyruvate in the cytosol. (R)-2-hydroxyacid:NAD+ oxidoreductase (EC 1.1.1.272, 1.1.1.337), encoded by pdt:Prede_0197.
- (2R)-2-azaniumyl-4-{[(2R)-2-azaniumyl-2-carboxylatoethyl]sulfanyl}butanoate + H2O => NH3 + Pyruvate + Homocysteine in the cytosol. Beta-cystathionase (EC 4.4.1.8), encoded by pdt:Prede_0191 or pdt:Prede_1613.
- Succinyl-CoA + L-Homoserine => O-Succinyl-L-homoserine + CoA in the cytosol. Homoserine O-Succinyltransferase (EC 2.3.1.46), encoded by pdt:Prede_2089.
- Acetyl-CoA + L-Homoserine => CoA + O-Acetyl-L-homoserine in the cytosol. Acetyl-CoA:L-homoserine O-acetyltransferase (EC 2.3.1.31), encoded by pdt:Prede_2089.